KBase model GCF_000300135.1, a genome-scale metabolic model of Leuconostoc carnosum JB16: subsystems with one or two reactions
The model file names no subsystems; reactions are grouped by the subsystem or pathway that their identifiers have in BiGG, VMH, KEGG or MetaCyc, so a group may be only a fragment of its pathway.

S-adenosyl-L-methionine cycle I
- S-Ribosylhomocysteine -> Homocysteine + 4-5-dihydroxy-2-3-pentanedione in the cytosol. S-ribosylhomocysteine lyase (EC 4.4.1.21), encoded by C270_RS01585.

(aminomethyl)phosphonate degradation
- H2O + PPi -> 2 Phosphate + H+ in the cytosol. diphosphate phosphohydrolase (EC 3.6.1.1), encoded by C270_RS03370.

Methionine Metabolism
- L-Serine + Homocysteine <-> H2O + Cystathionine in the cytosol. L-Serine hydro-lyase (adding homocysteine) (EC 4.2.1.22), encoded by C270_RS04510.

Taurine and hypotaurine metabolism
- ATP + Acetate <-> ADP + Acetylphosphate in the cytosol. ATP:acetate phosphotransferase (EC 2.7.2.1, 2.7.2.15), encoded by C270_RS04625 and C270_RS06865.
- Phosphate + Acetyl-CoA <-> CoA + Acetylphosphate in the cytosol. acetyl-CoA:phosphate acetyltransferase (EC 2.3.1.8), encoded by C270_RS05400.

spermine and spermidine degradation I
- Acetyl-CoA + Spermidine -> CoA + H+ + N1-Acetylspermidine in the cytosol. Spermidine acetyltransferase (EC 2.3.1.57), encoded by C270_RS02250.

Transport, Vacuolar
- H2O [cytosol] -> H2O [extracellular space]. H2Ot5, no gene assigned.

Inositol phosphate metabolism
- H2O + Inositol 1-phosphate -> Phosphate + L-Inositol in the cytosol. 1D-myo-Inositol 1-phosphate phosphohydrolase (EC 3.1.3.25), encoded by C270_RS03465.
- H2O + Inositol 4-phosphate -> Phosphate + L-Inositol in the cytosol. 1D-myo-Inositol 4-phosphate phosphohydrolase (EC 3.1.3.25), encoded by C270_RS03465.

Purine and Pyrimidine Biosynthesis
- S-Dihydroorotate + Menaquinone 8 -> Orotate + Menaquinol 8 in the cytosol. dihydroorotic acid (menaquinone-8) (EC 1.3.3.1), encoded by C270_RS04615.

Transport, Outer Membrane Porin
- Nicotinamide ribonucleotide [extracellular space] <-> Nicotinamide ribonucleotide [cytosol]. NMN permease, encoded by C270_RS05650.

Glyoxylate and dicarboxylate metabolism
- NAD + Glycerate <-> NADH + H+ + Tartronate semialdehyde in the cytosol. (R)-Glycerate:NAD+ oxidoreductase (EC 1.1.1.60), encoded by C270_RS00095.
- NADP + Glycerate <-> NADPH + H+ + Tartronate semialdehyde in the cytosol. (R)-Glycerate:NADP+ oxidoreductase (EC 1.1.1.60), encoded by C270_RS00095.

glycerol degradation I
- Glycerol [cytosol] <-> Glycerol [extracellular space]. glycerol transport in/out via diffusion reversible, encoded by C270_RS05365.

Teichoic acid biosynthesis
- Isopentenyldiphosphate + all-trans-Hexaprenyl diphosphate -> PPi + H+ + all-trans-Heptaprenyl diphosphate in the cytosol. trans-hexaprenyltranstransferase (EC 2.5.1.-, 2.5.1.30), encoded by C270_RS01105.

superpathway of phospholipid biosynthesis I (bacteria)
- Glycerol-3-phosphate + strcoa -> CoA + 1-octadecanoyl-sn-glycerol 3-phosphate in the cytosol. acyl-CoA:sn-glycerol-3-phosphate 1-O-acyltransferase (EC 2.3.1.15), encoded by C270_RS05965 and C270_RS03355.

Peptidoglycan Metabolism
- ATP + NH3 + Undecaprenyl-diphospho-N-acetylmuramoyl-(N-acetylglucosamine)-L-alanyl-D-glutamyl-L-lysyl-D-alanyl-D-alanine -> ADP + Phosphate + H+ + Undecaprenyl-diphospho-N-acetylmuramoyl-(N-acetylglucosamine)-L-alanyl-D-glutaminyl-L-lysyl-D-alanyl-D-alanine in the cytosol. Undecaprenyl-diphospho-N-acetylmuramoyl-(N-acetylglucosamine)- (EC 6.3.1.2), encoded by C270_RS03275.

Aminobenzoate degradation
- H2O + Benzamide -> NH3 + Benzoate in the cytosol. Acylamide aminohydrolase (EC 3.5.1.4), encoded by C270_RS00125.

Synthesis and degradation of ketone bodies
- H2O + Acetyl-CoA + Acetoacetyl-CoA -> CoA + H+ + HMG-CoA in the cytosol. acetyl-CoA:acetoacetyl-CoA C-acetyltransferase (thioester-hydrolysing, carboxymethyl-forming) (EC 2.3.3.10, 4.1.3.5), encoded by C270_RS03805.

Lipoic acid metabolism
- ATP + Lipoate <-> PPi + Lipoyl-AMP in the cytosol. ATP:lipoate adenylyltransferase (EC 2.7.7.63), encoded by C270_RS06085.

Lysine degradation
- 2-Oxo-6-aminocaproate -> H2O + H+ + delta1-Piperideine-2-carboxylate in the cytosol. 6-Amino-2-oxohexanoate cyclation, no gene assigned.

Nitrogen metabolism
- H+ + H2CO3 <-> H2O + CO2 in the cytosol. carbonate hydro-lyase (carbon-dioxide-forming) (EC 4.2.1.1), encoded by C270_RS00665.

Streptomycin biosynthesis
- H2O + Inositol 3-phosphate -> Phosphate + L-Inositol in the cytosol. 1D-myo-Inositol 3-phosphate phosphohydrolase (EC 3.1.3.25), encoded by C270_RS03465.
- ATP + D-Glucose <-> ADP + H+ + D-glucose-6-phosphate in the cytosol. ATP:D-glucose 6-phosphotransferase (EC 2.7.1.1, 2.7.1.2), encoded by C270_RS03150.

rubber biosynthesis
- Isopentenyldiphosphate + Farnesyldiphosphate -> PPi + H+ + trans,trans,cis-Geranylgeranyl diphosphate in the cytosol. Farnesyl diphosphate:Isopentenyl diphosphate farnesyl cistransferase (EC 2.5.1.-), encoded by C270_RS05060.

Propanoate metabolism
- Phosphate + Propionyl-CoA <-> CoA + Propionyl phosphate in the cytosol. propanoyl-CoA:phosphate propanoyltransferase (EC 2.3.1.-, 2.3.1.222, 2.3.1.8), encoded by C270_RS05400.
- ATP + Propionate <-> ADP + Propionyl phosphate in the cytosol. ATP:propanoate phosphotransferase (EC 2.7.2.1, 2.7.2.15), encoded by C270_RS04625 and C270_RS06865.

heterolactic fermentation
- NAD + 6-Phospho-D-gluconate <-> NADH + CO2 + D-Ribulose5-phosphate in the cytosol. rxn11040 (EC 1.1.1.343, 1.1.1.44), encoded by C270_RS04040 and C270_RS05900.

ATP biosynthesis
- ADP [cytosol] + Phosphate [cytosol] + 4 H+ [extracellular space] <-> H2O [cytosol] + ATP [cytosol] + 3 H+ [cytosol]. F(1)-ATPase (EC 3.6.3.14, 7.1.2.2), encoded by C270_RS00715 and C270_RS00710 and C270_RS00700 and C270_RS00705 and C270_RS00720.

Carbohydrates and related molecules
- H2O + Salicin-6P -> D-glucose-6-phosphate + Saligenin in the cytosol. 6-phospho-beta-glucosidase, encoded by C270_RS02450.

Carbon fixation in photosynthetic organisms
- Phosphate + D-fructose-6-phosphate -> H2O + Acetylphosphate + D-Erythrose4-phosphate in the cytosol. D-fructose-6-phosphate D-erythrose-4-phosphate-lyase (adding phosphate; acetyl-phosphate-forming) (EC 4.1.2.22), encoded by C270_RS07390 and C270_RS03025.
- D-fructose-6-phosphate + Glyceraldehyde3-phosphate <-> D-Xylulose5-phosphate + D-Erythrose4-phosphate in the cytosol. D-Fructose 6-phosphate:D-glyceraldehyde-3-phosphate glycolaldehyde transferase (EC 2.2.1.1), encoded by C270_RS04765.

D-Alanine metabolism
- L-Alanine <-> D-Alanine in the cytosol. alanine racemase (EC 5.1.1.1), encoded by C270_RS07075 and C270_RS00480.
- ATP + 2 D-Alanine -> ADP + Phosphate + H+ + Ala-Ala in the cytosol. D-AlanineD-Alanine ligase (ADP-forming) (EC 6.3.2.4), no gene assigned.

Fructose and mannose metabolism
- NAD + Sorbitol <-> NADH + H+ + D-Fructose in the cytosol. D-Glucitol:NAD+ 2-oxidoreductase (EC 1.1.1.124, 1.1.1.138, 1.1.1.14), encoded by C270_RS06440.

Tyrosine metabolism
- 2,4-Dihydroxyhept-2-enedioate -> H2O + 2-Oxohept-3-enedioate in the cytosol. rxn02883 (EC 4.2.1.-), encoded by C270_RS05465.

superpathway of methylglyoxal degradation
- D-Lactate + Ubiquinone-8 -> Pyruvate + Ubiquinol-8 in the cytosol. D-lactate dehydrogenase (EC 1.1.-.-, 1.1.2.4, 1.1.5.-), encoded by C270_RS06275 and C270_RS07525 and C270_RS00090 and C270_RS07925.

trehalose degradation III
- Phosphate + Trehalose 6-phosphate <-> D-glucose-6-phosphate + beta-D-Glucose 1-phosphate in the cytosol. trehalose 6-phosphate:phosphate b-D-glucosyltransferase (EC 2.4.1.216), encoded by C270_RS04520.

aerobic respiration I (cytochrome c)
- NADH + H+ + Ubiquinone-8 -> NAD + Ubiquinol-8 in the cytosol. dihydronicotinamide adenine dinucleotide-coenzyme Q reductase (EC 1.6.5.2, 1.6.5.3, 1.6.5.9), encoded by C270_RS06605.

acetoin degradation
- NAD + CoA + ACTN <-> NADH + Acetyl-CoA + H+ + Acetaldehyde in the cytosol. acetyl-CoA:acetoin O-acetyltransferase (EC 2.3.1.190), encoded by C270_RS06070 and C270_RS06080 and C270_RS06065.

ophiobolin F biosynthesis
- Isopentenyldiphosphate + Geranylgeranyl diphosphate -> PPi + H+ + pendp in the cytosol. geranylgeranyl-diphosphate:isopentenyl-diphosphate transtransferase (EC 2.5.1.81), encoded by C270_RS01105.

Quinone Biosynthesis
- Isopentenyldiphosphate + pendp -> PPi + H+ + all-trans-Hexaprenyl diphosphate in the cytosol. PPTT (EC 2.5.1.-, 2.5.1.33), encoded by C270_RS01105.

Methionine and cysteine metabolism
- Succinate + H+ + Cystathionine <-> L-Cysteine + O-Succinyl-L-homoserine in the cytosol. O-Succinyl-L-homoserine succinate-lyase (adding cysteine) (EC 2.5.1.48), encoded by C270_RS01565.

Glycerolipid metabolism
- NAD + Glycerol <-> NADH + H+ + D-Glyceraldehyde in the cytosol. Glycerol:NAD+ oxidoreductase (EC 1.1.1.-, 1.1.1.1, 1.1.1.21), encoded by C270_RS00315 and C270_RS07470.

Channel-type facilitator
- H+ [extracellular space] + K+ [cytosol] <-> H+ [cytosol] + K+ [extracellular space]. potassium transport out via proton antiport (EC 2.A.37.-.-), encoded by C270_RS07515 or C270_RS07520.

Styrene degradation
- H2O + Acrylamide -> NH3 + Acrylate in the cytosol. AMID5 (EC 3.5.1.4), encoded by C270_RS00125.

Nucleotide Metabolism
- AMP + Triphosphate <-> ADP + PPi in the cytosol. adenylate kinase (Inorganic triphosphate), encoded by C270_RS01070.

superpathway of histidine, purine, and pyrimidine biosynthesis
- S-Dihydroorotate + Ubiquinone-8 -> Orotate + Ubiquinol-8 in the cytosol. (S)-dihydroorotate:quinone oxidoreductase (EC 1.3.3.1, 1.3.5.2), encoded by C270_RS04615.

Tryptophan metabolism
- H2O + Indole-3-acetamide -> NH3 + Indoleacetate in the cytosol. Indole-3-acetamide amidohydrolase (EC 3.5.1.4), encoded by C270_RS00125.

pentose phosphate pathway (oxidative branch) I
- NADP + D-glucose-6-phosphate <-> NADPH + H+ + 6-phospho-D-glucono-1-5-lactone in the cytosol. D-glucose-6-phosphate:NADP+ 1-oxidoreductase (EC 1.1.1.363, 1.1.1.49), encoded by C270_RS07660.

Transport, periplasmatic
- Phosphoenolpyruvate [cytosol] + CELB [extracellular space] <-> Pyruvate [cytosol] + cellobiose 6-phoshate [cytosol]. cellobiose transport via PEP:Pyr PTS, encoded by (C270_RS02465 and C270_RS02475) or C270_RS02455.

Benzoate degradation
- 2-Hydroxymuconate -> 4-Oxalocrotonate in the cytosol. 4-oxalocrotonate tautomerase (EC 5.3.2.-, 5.3.2.6), encoded by C270_RS03285.

beta-Alanine metabolism
- L-Aspartate + H+ -> CO2 + beta-Alanine in the cytosol. L-aspartate 1-carboxy-lyase (beta-alanine-forming) (EC 4.1.1.11, 4.1.1.15), no gene assigned.
- ATP + beta-Alanine + Pantoate -> PPi + AMP + 2 H+ + PAN in the cytosol. (R)-Pantoate:beta-alanine ligase (AMP-forming) (EC 6.3.2.1), no gene assigned.

Threonine and Lysine Metabolism
- NADPH + NH3 + 2 H+ + tetrahydrodipicolinate -> NADP + meso-2,6-Diaminopimelate in the cytosol. diaminopimelate dehydrogenase, no gene assigned.

Fatty acid synthesis
- 16 NADPH + 15 H+ + Acetoacetyl-ACP + 7 Malonyl-acyl-carrierprotein- -> 8 H2O + 16 NADP + 7 CO2 + 7 ACP + Octadecanoyl-ACP in the cytosol. Fatty acid biosynthesis (n-C18:0), no gene assigned.

poly(ribitol phosphate) wall teichoic acid biosynthesis I (B. subtilis)
- UDP-N-acetyl-D-mannosamine + Undecaprenyl diphospho N-acetyl-glucosamine -> UDP + N-Acetyl-beta-D-mannosaminyl-1,4-N-acetyl-D- glucosaminyldiphosphoundecaprenol in the cytosol. UDP-N-acetyl-D-mannosamine:N-acetyl-beta-D-glucosaminyldiphosphoundecaprenol beta-1,4-N-acetylmannosaminyltransferase (EC 2.4.1.187), no gene assigned.

Toluene degradation
- H2O + NAD + p-Hydroxybenzaldehyde -> NADH + 2 H+ + 4-Hydroxybenzoate in the cytosol. 4-hydroxybenzaldehyde:NAD+ oxidoreductase (EC 1.2.1.28, 1.2.1.64), no gene assigned.

Cofactor and Prosthetic Group Biosynthesis
- ATP + L-Tyrosine + L-Cysteine + 1-deoxy-D-xylulose5-phosphate -> H2O + CO2 + PPi + AMP + L-Alanine + 2 H+ + 4-Methyl-5--2-phosphoethyl-thiazole + 4-Hydroxy-benzylalcohol in the cytosol. thiazole phosphate synthesis, no gene assigned.
- 3 Fumarate + ProtoporphyrinogenIX -> 3 Succinate + Protoporphyrin in the cytosol. protoporphyrinogen oxidase (anaerobic) (EC 1.3.3.4), no gene assigned.

enterobacterial common antigen biosynthesis
- UDP-N-acetylglucosamine + Undecaprenylphosphate -> UMP + Undecaprenyl diphospho N-acetyl-glucosamine in the cytosol. UDP-N-acetyl-D-glucosamine:undecaprenyl-phosphate N-acetyl-D-glucosamine phosphotransferase (EC 2.7.8.33), no gene assigned.

L-isoleucine degradation I
- NAD + CoA + 3MOP -> NADH + CO2 + 2-Methylbutyryl-CoA in the cytosol. (S)-3-methyl-2-oxopentanoate:NAD+ 2-oxidoreductase (CoA-methylbutanoylating) (EC 1.2.1.-, 1.2.1.25), no gene assigned.

L-leucine degradation I
- NAD + CoA + 4MOP -> NADH + CO2 + Isovaleryl-CoA in the cytosol. 4-methyl-2-oxopentanoate:NAD+ oxidoreductase (CoA-mehtylpropanoylating) (EC 1.2.1.25), no gene assigned.

Citrate cycle (TCA cycle)
- ATP + CoA + Succinate -> ADP + Phosphate + Succinyl-CoA in the cytosol. Succinate:CoA ligase (ADP-forming) (EC 6.2.1.5), no gene assigned.

Valine, leucine, and isoleucine metabolism
- NAD + 2-Isopropylmalate -> NADH + CO2 + 4MOP in the cytosol. 3-isopropylmalate dehydrogenase, no gene assigned.

Citric Acid Cycle
- Fumarate + 2-Demethylmenaquinol 8 -> Succinate + 2-Demethylmenaquinone 8 in the cytosol. fumarate reductase (EC 1.3.99.1), no gene assigned.

L-lysine biosynthesis I
- Pyruvate + L-Aspartate4-semialdehyde -> 2 H2O + H+ + Dihydrodipicolinate in the cytosol. L-Aspartate-4-semialdehyde hydro-lyase (adding pyruvate and cyclizing) (EC 4.2.1.52), no gene assigned.

Fatty Acid Degradation
- 2 Acetyl-CoA -> CoA + Acetoacetyl-CoA in the cytosol. Acetyl-CoA:acetyl-CoA C-acetyltransferase (EC 2.3.1.9), no gene assigned.